One subsystem of AGORA2 Lactobacillus salivarius NIAS840, a genome-scale metabolic model of Lactobacillus salivarius NIAS840, version 2.01: 11 reactions and 1 gene.
Reactions are grouped by the subsystem they have in other AGORA2 strains.

1. adenosylcobinamide amidohydrolase, EC 3.5.1.90
   adenosyl-cobyric acid + 1-Aminopropan-2-ol ⇌ Adenosyl cobinamide + H2O  (cytoplasm)
   Genes: WP_003705091.1
   MetaNetX MNXR81558

2. Adenosyl cobinamide kinase, EC 2.7.1.156
   Adenosyl cobinamide + ATP → Adenosyl cobinamide phosphate + ADP + H+  (cytoplasm)
   MetaNetX MNXR81559

3. Adenosyl cobinamide phosphate guanyltransferase, EC 2.7.1.156
   Adenosyl cobinamide phosphate + GTP + H+ → Adenosine-GDP-cobinamide + Diphosphate  (cytoplasm)
   MetaNetX MNXR356

4. Adenosylcobalamin 5-phosphate synthase, EC 3.1.3.73
   Adenosine-GDP-cobinamide + N1-(alpha-D-ribosyl)-5,6-dimethylbenzimidazole → Adenosylcobalamin + GMP + H+  (cytoplasm)
   MetaNetX MNXR81563

5. Cobinamide adenyltransferase, EC 2.5.1.17
   ATP + Cobinamide + H+ ⇌ Adenosyl cobinamide + triphosphate(5-)  (cytoplasm)
   MetaNetX MNXR81868

6. Oxygen Independent coproporphyrinogen-III oxidase, EC 1.3.99.22
   2 S-Adenosyl-L-methionine + Coproporphyrinogen III → 2 CO2 + 2 5-Deoxyadenosine + 2 L-methionine + Protoporphyrinogen IX  (cytoplasm)
   MetaNetX MNXR1273

7. protoporphyrinogen oxidase (anaerobic), EC 1.3.3.4
   3 Fumarate + Protoporphyrinogen IX → Protoporphyrin + 3 Succinate  (cytoplasm)
   MetaNetX MNXR69778

8. alpha-ribazole 5-phosphate phosphatase, EC 3.1.3.-
   N1-(5-Phospho-alpha-D-ribosyl)-5,6-dimethylbenzimidazole + H2O → phosphate + N1-(alpha-D-ribosyl)-5,6-dimethylbenzimidazole  (cytoplasm)
   MetaNetX MNXR4671

9. uroporphyrinogen methyltransferase, EC 2.1.1.107
   2 S-Adenosyl-L-methionine + Uroporphyrinogen III → 2 S-Adenosyl-L-homocysteine + dihydrosirohydrochlorin + H+  (cytoplasm)
   MetaNetX MNXR5286

10. sirohydrochlorin dehydrogenase (NAD), EC 1.3.1.76, 2.1.1.107
   dihydrosirohydrochlorin + NAD+ → H+ + NADH + sirohydrochlorin  (cytoplasm)
   MetaNetX MNXR69898

11. sirohydrochlorin ferrochelatase, EC 2.1.1.107, 1.3.1.76, 4.99.1.4
   Fe2+ + sirohydrochlorin → 3 H+ + Siroheme  (cytoplasm)
   MetaNetX MNXR69900

Subsystem: Vitamin B12 metabolism